One subsystem of PlantCoreMetabolism v1.3.0 (cropsinsilico/tissue-specific-FBA-models), a genome-scale metabolic model of an organism or community that the file does not name: 6 reactions and 6 genes.

- L-Arginine + H2O => Urea + L-ORNITHINE in the m1. ARGINASE-RXN:Arginase (EC 3.5.3.1), encoded by Glyma.01G139300 or Glyma.17G131300 or Glyma.01G140200 or Glyma.03G028000.
- 2-KETOGLUTARATE + L-ORNITHINE <=> L GLUTAMATE GAMMA SEMIALDEHYDE + L-Glutamate in the m1. ORNITHINE-GLU-AMINOTRANSFORASE-RXN:Ornithine--oxo-acid aminotransferase (EC 2.6.1.13), no gene assigned.
- L GLUTAMATE GAMMA SEMIALDEHYDE <=> H2O + L-DELTA-PYRROLINE_5-CARBOXYLATE + H+ in the m1. SPONTPRO-RXN:NIL, no gene assigned.
- L-GLUTAMATE-GAMMA-SEMIALDEHYDE_c <=> H2O + L-DELTA1-PYRROLINE-5-CARBOXYLATE_c in the c1. SPONTPRO-RXN:NIL, no gene assigned.
- NADH + H+ + L-DELTA1-PYRROLINE-5-CARBOXYLATE_c => L-Proline + NAD in the c1. PYRROLINECARBREDUCT-RXN:Pyrroline-5-carboxylate reductase (EC 1.5.1.2), encoded by Glyma.03G129100 or Glyma.19G131500.
- H+ + NADPH + L-DELTA1-PYRROLINE-5-CARBOXYLATE_c => L-Proline + NADP in the c1. PYRROLINECARBREDUCT-RXN:Pyrroline-5-carboxylate reductase (EC 1.5.1.2), encoded by Glyma.03G129100 or Glyma.19G131500.

Subsystem: argininedegradationVI(arginase2pathway)